ML_bin_25_pep (JianfengLiu1/Biohydrogen_GEMs_iMeta): Reactions with no subsystem
Organism: an organism or community that the file does not name
135 reactions and 4 genes.

reaction | equation | compartment | EC | gene rule | PMID
CTPS1_2: CTP synthase (NH3) | ATP + Ammonia + UTP => ADP + CTP + H+ + Phosphate | cytosol | - | ML_bin_25_GM000723 | -
Growth: Biomass reaction | 0.000223 10-Formyltetrahydrofolate + 0.513689 L-Alanine + 0.000223 S-Adenosyl-L-methionine + 0.295792 L-Arginine + 0.241055 L-Asparagine + 0.241055 L-Aspartate + 54.1248 ATP + 0.005205 Calcium + 0.005205 Chloride + 0.000576 CoA + 0.0001 Co2+ + 0.133508 CTP + 0.000709 Copper + 0.09158 L-Cysteine + 0.026166 DATP + 0.027017 DCTP + 0.027017 DGTP + 0.026166 DTTP + 0.000223 FAD + 0.006715 Fe2+ + 0.007808 Iron (Fe3+) + 0.26316 L-Glutamine + 0.26316 L-Glutamate + 0.612638 Glycine + 0.215096 GTP + 48.6015 H2O + 0.094738 L-Histidine + 0.290529 L-Isoleucine + 0.195193 Potassium + 0.450531 L-Leucine + 0.343161 L-Lysine + 0.153686 L-Methionine + 0.008675 Magnesium + 0.000223 5,10-Methylenetetrahydrofolate + 0.000691 Manganese + 0.0001 Menaquinol 8 + 0.001831 NAD+ + 0.000447 NADP+ + 0.185265 L-Phenylalanine + 0.221055 L-Proline + 0.000223 Pyridoxal 5'-phosphate + 0.000223 Riboflavin C17H20N4O6 + 0.215792 L-Serine + 0.004338 Sulfate + 0.000223 5,6,7,8-Tetrahydrofolate + 0.000223 Thiamine diphosphate + 0.253687 L-Threonine + 0.056843 L-Tryptophan + 0.137896 L-Tyrosine + 0.1 Undecaprenyl-diphospho-N-acetylmuramoyl-(N-acetylglucosamine)-L-ala-D-glu-meso-2,6-diaminopimeloyl-D-ala-D-ala + 0.144104 UTP + 0.423162 L-Valine + 0.000341 Zinc => 53.95 ADP + 53.95 H+ + 53.9457 Phosphate + 0.773903 Diphosphate | cytosol | - | - | -
H2CO3D2: Carboxylic acid dissociation | H+ + Bicarbonate <=> Carbonic acid | cytosol | - | none (spontaneous) | -
NOX: NADH oxidase | H+ + NADH + O2 => Hydrogen peroxide + NAD+ | cytosol | 1.6.3.1, 1.6.3.3 | ML_bin_25_GM002677 | -
PDX5PSa: Pyrodoxine-5-phosphate synthase a | NAD+ + O-Phospho-4-hydroxy-L-threonine => 2-Amino-3-oxo-4-phosphonooxybutyrate + H+ + NADH | cytosol | - | ML_bin_25_GM001079 | -
PDX5PSb: Pyrodoxine-5-phosphate synthase b | 2-Amino-3-oxo-4-phosphonooxybutyrate + H+ => 3-Amino-2-oxopropyl phosphate + CO2 | cytosol | - | - | -
PDX5PSc: Pyrodoxine-5-phosphate synthase c | 3-Amino-2-oxopropyl phosphate + 1-deoxy-D-xylulose 5-phosphate <=> 2 H2O + H+ + Pyridoxine 5'-phosphate + Phosphate | cytosol | - | ML_bin_25_GM002012 | -
EX_23dappa_e: 2,3-diaminopropionate exchange | 2,3-diaminopropionate <=> | extracellular space | - | - | -
EX_2obut_e: 2-Oxobutanoate exchange | 2-Oxobutanoate <=> | extracellular space | - | - | -
EX_4abut_e: 4-Aminobutanoate exchange | 4-Aminobutanoate <=> | extracellular space | - | - | -
EX_4abutn_e: Exchange of 4-ammoniobutanal | 4-Aminobutanal <=> | extracellular space | - | - | -
EX_LalaDgluMdapDala_e: L-alanine-D-glutamate-meso-2,6-diaminoheptanedioate-D-alanine exchange | L-alanine-D-glutamate-meso-2,6-diaminoheptanedioate-D-alanine <=> | extracellular space | - | - | -
EX_LalaLglu_e: L-alanine-L-glutamate exchange | L-alanine-L-glutamate <=> | extracellular space | - | - | -
EX_acald_e: Acetaldehyde exchange | Acetaldehyde <=> | extracellular space | - | - | -
EX_acgam1p_e: N-Acetyl-D-glucosamine 1-phosphate exchange | N-Acetyl-D-glucosamine 1-phosphate <=> | extracellular space | - | - | -
EX_actn__R_e: EX actn R LPAREN e RPAREN | R Acetoin <=> | extracellular space | - | - | -
EX_adn_e: Adenosine exchange | Adenosine <=> | extracellular space | - | - | -
EX_ala_L_asp__L_e: Ala L asp L exchange | Ala L asp L <=> | extracellular space | - | - | -
EX_ala_L_glu__L_e: Ala L glu L exchange | Ala L glu L <=> | extracellular space | - | - | -
EX_ala_L_thr__L_e | Ala-L-Thr-L <=> | extracellular space | - | - | -
EX_ala__D_e: D-Alanine exchange | D-Alanine <=> | extracellular space | - | - | -
EX_ala__L_e: L-Alanine exchange | L-Alanine <=> | extracellular space | - | - | -
EX_ala_gln_e: Ala-gln exchange | Ala-Gln <=> | extracellular space | - | - | -
EX_ala_his_e: Ala-His exchange | Ala-His <=> | extracellular space | - | - | -
EX_ala_leu_e: Ala-leu exchange | Ala-Leu <=> | extracellular space | - | - | -
EX_alagly_e: L-alanylglycine exchange | L-alanylglycine <=> | extracellular space | - | - | -
EX_anhgm_e: N-Acetyl-D-glucosamine(anhydrous)N-Acetylmuramic acid exchange | N-Acetyl-D-glucosamine(anhydrous)N-Acetylmuramic acid <=> | extracellular space | - | - | -
EX_arg__L_e: L-Arginine exchange | L-Arginine <=> | extracellular space | - | - | -
EX_asn__L_e: L-Asparagine exchange | L-Asparagine <=> | extracellular space | - | - | -
EX_aso3_e: Arsenite exchange | Arsenite <=> | extracellular space | - | - | -
EX_aso4_e: Arsenate exchange | Arsenate <=> | extracellular space | - | - | -
EX_asp__L_e: L-Aspartate exchange | L-Aspartate <=> | extracellular space | - | - | -
EX_bz_e: Benzoate exchange | Benzoate <=> | extracellular space | - | - | -
EX_bzal_e: Benzaldehyde exchange | Benzaldehyde <=> | extracellular space | - | - | -
EX_ca2_e: Calcium exchange | Calcium <=> | extracellular space | 3.6.3.8 | - | -
EX_carn_e: Exchange reaction for carnosine | L-Carnosine <=> | extracellular space | - | - | -
EX_cgly_e: Cys-Gly exchange | Cys Gly <=> | extracellular space | - | - | -
EX_cit_e: Citrate exchange | Citrate <=> | extracellular space | - | - | -
EX_cl_e: Chloride exchange | Chloride <=> | extracellular space | - | - | -
EX_co2_e: CO2 exchange | CO2 <=> | extracellular space | - | - | -
EX_co_e: EX co LPAREN e RPAREN | Carbon monoxide <=> | extracellular space | - | - | -
EX_cobalt2_e: Co2+ exchange | Co2+ <=> | extracellular space | - | - | -
EX_cu2_e: Cu2+ exchange | Copper <=> | extracellular space | - | - | -
EX_cys__L_e: L-Cysteine exchange | L-Cysteine <=> | extracellular space | - | - | -
EX_cytd_e: Cytidine exchange | Cytidine <=> | extracellular space | - | - | -
EX_dad_2_e: Deoxyadenosine exchange | Deoxyadenosine <=> | extracellular space | - | - | -
EX_dcyt_e: Deoxycytidine exchange | Deoxycytidine <=> | extracellular space | - | - | -
EX_dgsn_e: Deoxyguanosine exchange | Deoxyguanosine <=> | extracellular space | - | - | -
EX_diact_e: Diacetyl exchange | Diacetyl <=> | extracellular space | - | - | -
EX_din_e: Deoxyinosine exchange | Deoxyinosine <=> | extracellular space | - | - | -
EX_duri_e: Deoxyuridine exchange | Deoxyuridine <=> | extracellular space | - | - | -
EX_etha_e: Ethanolamine exchange | Ethanolamine <=> | extracellular space | - | - | -
EX_fald_e: Formaldehyde exchange | Formaldehyde <=> | extracellular space | - | - | -
EX_fe2_e: Fe2+ exchange | Fe2+ <=> | extracellular space | - | - | -
EX_fe3_e: Fe3+ exchange | Iron (Fe3+) <=> | extracellular space | - | - | -
EX_fe3pyovd_kt_e: Ferrypyoverdine  P putida KT2440 specific  exchange | Ferrypyoverdine P putida KT2440 specific <=> | extracellular space | - | - | -
EX_fol_e: EX fol LPAREN e RPAREN | Folate <=> | extracellular space | - | - | -
EX_gal_e: D-Galactose exchange | D-Galactose <=> | extracellular space | - | - | -
EX_galman4_e: Galactomannan(n=4 repeat units mannose, beta-1,4 man) exchange | Galactomannan(n=4 repeat units mannose, alpha-1,4 man) <=> | extracellular space | - | - | -
EX_galman6_e: Galactomannan(n=6 repeat units mannose, beta-1,4 man) exchange | Galactomannan(n=6 repeat units mannose, alpha-1,4 man) <=> | extracellular space | - | - | -
EX_gcald_e: Glycolaldehyde exchange | Glycolaldehyde <=> | extracellular space | - | - | -
EX_glc__D_e: D-Glucose exchange | D-Glucose <=> | extracellular space | - | - | -
EX_glcman4_e: Glucomannan (n=4 repeat units, glc beta-1,4 man) exchange | Glucomannan (n=4 repeat units, glc beta-1,4 man) <=> | extracellular space | - | - | -
EX_glcman6_e: Glucomannan (n=6 repeat units, glc beta-1,4 man) exchange | Glucomannan (n=6 repeat units, glc beta-1,4 man) <=> | extracellular space | - | - | -
EX_gln__L_e: L-Glutamine exchange | L-Glutamine <=> | extracellular space | - | - | -
EX_glu__L_e: L-Glutamate exchange | L-Glutamate <=> | extracellular space | - | - | -
EX_gly_asn__L_e: Gly asn L exchange | Gly asn L <=> | extracellular space | - | - | -
EX_gly_asp__L_e: Gly asp L exchange | Gly asp L <=> | extracellular space | - | - | -
EX_gly_cys_e: Gly-cys exchange | Gly-Cys <=> | extracellular space | - | - | -
EX_gly_e: Glycine exchange | Glycine <=> | extracellular space | - | - | -
EX_gly_gln_e | Gly-Gln <=> | extracellular space | - | - | -
EX_gly_glu__L_e: Gly glu L exchange | Gly glu L <=> | extracellular space | - | - | -
EX_gly_leu_e | Gly-Leu <=> | extracellular space | - | - | -
EX_gly_met_e: Gly-met exchange | Gly-Met <=> | extracellular space | - | - | -
EX_gly_phe_e: Gly-Phe exchange | Gly-Phe <=> | extracellular space | - | - | -
EX_gly_pro__L_e: Gly pro L exchange | Gly pro L C7H12N2O3 <=> | extracellular space | - | - | -
EX_gly_tyr_e: Gly-tyr exchange | Gly-Tyr <=> | extracellular space | - | - | -
EX_glyglygln_e | Glycine-glycine-glutamine tripeptide <=> | extracellular space | - | - | -
EX_gthrd_e: Reduced glutathione exchange | Reduced glutathione <=> | extracellular space | - | - | -
EX_gua_e: Guanine exchange | Guanine <=> | extracellular space | - | - | -
EX_h2_e: H2 exchange | Hydrogen <=> | extracellular space | - | - | -
EX_h2o2_e: Hydrogen peroxide exchange | Hydrogen peroxide <=> | extracellular space | - | - | -
EX_h2o_e: H2O exchange | H2O <=> | extracellular space | - | - | -
EX_h2s_e: Hydrogen sulfide exchange | Hydrogen sulfide <=> | extracellular space | - | - | -
EX_h_e: H+ exchange | H+ <=> | extracellular space | - | - | -
EX_ham_e | Hydroxylamine <=> | extracellular space | - | - | -
EX_his__L_e: L-Histidine exchange | L-Histidine <=> | extracellular space | - | - | -
EX_hom__L_e: L-Homoserine exchange | L-Homoserine <=> | extracellular space | - | - | -
EX_ile__L_e: L-Isoleucine exchange | L-Isoleucine <=> | extracellular space | - | - | -
EX_indole_e: Indole exchange | Indole <=> | extracellular space | - | - | -
EX_ins_e: Inosine exchange | Inosine <=> | extracellular space | - | - | -
EX_isobuta_e | Isobutyric acid <=> | extracellular space | - | - | -
EX_k_e: K+ exchange | Potassium <=> | extracellular space | - | - | -
EX_leu__L_e: L-Leucine exchange | L-Leucine <=> | extracellular space | - | - | -
EX_lys__L_e: L-Lysine exchange | L-Lysine <=> | extracellular space | - | - | -
EX_lysglugly_e | Lysine-glutamine-glycine tripeptide <=> | extracellular space | - | - | -
EX_manttr_e: Mannotetraose exchange | Mannotetraose <=> | extracellular space | - | - | -
EX_met_L_ala__L_e: Met L ala L exchange | Met L ala L C8H16N2O3S <=> | extracellular space | - | - | -
EX_met__D_e: D-Methionine exchange | D-Methionine <=> | extracellular space | - | - | -
EX_met__L_e: L-Methionine exchange | L-Methionine <=> | extracellular space | - | - | -
EX_metox__R_e: L methionine R oxide exchange | L methionine R oxide <=> | extracellular space | - | - | -
EX_mg2_e: Mg exchange | Magnesium <=> | extracellular space | - | - | -
EX_mn2_e: Mn2+ exchange | Manganese <=> | extracellular space | - | - | -
EX_nac_e: Nicotinate exchange | Nicotinate <=> | extracellular space | - | - | -
EX_nh4_e: Ammonia exchange | Ammonium <=> | extracellular space | - | - | -
EX_no2_e: Nitrite exchange | Nitrite <=> | extracellular space | - | - | -
EX_o2_e: O2 exchange | O2 <=> | extracellular space | - | - | -
EX_orn_e: Ornithine exchange | Ornithine <=> | extracellular space | - | - | -
EX_phe__L_e: L-Phenylalanine exchange | L-Phenylalanine <=> | extracellular space | - | - | -
EX_pi_e: Phosphate exchange | Phosphate <=> | extracellular space | - | - | -
EX_ppa_e: Propionate exchange | Propionate (n-C3:0) <=> | extracellular space | - | - | -
EX_ppap_e: Propanoyl phosphate exchange | Propanoyl phosphate <=> | extracellular space | - | - | -
EX_ppi_e: Diphosphate exchange | Diphosphate <=> | extracellular space | - | - | -
EX_pro__L_e: L-Proline exchange | L-Proline <=> | extracellular space | - | - | -
EX_progly_e: L-Prolinylglycine exchange | L-Prolinylglycine <=> | extracellular space | - | - | -
EX_ptrc_e: Putrescine exchange | Putrescine <=> | extracellular space | - | - | -
EX_pyovd_kt_e: Pyoverdine  P putida specific  exchange | Pyoverdine P putida specific <=> | extracellular space | - | - | -
EX_s_e: EX s LPAREN e RPAREN | Sulfur <=> | extracellular space | - | - | -
EX_ser__L_e: L-Serine exchange | L-Serine <=> | extracellular space | - | - | -
EX_serglugly_e | Serine-glutamine-glycine tripeptide <=> | extracellular space | - | - | -
EX_so3_e: Sulfite exchange | Sulfite <=> | extracellular space | - | - | -
EX_so4_e: Sulfate exchange | Sulfate <=> | extracellular space | - | - | -
EX_tartr__D_e: D-tartrate exchange | D-tartrate <=> | extracellular space | - | - | -
EX_thr__L_e: L-Threonine exchange | L-Threonine <=> | extracellular space | - | - | -
EX_thym_e: Thymine exchange | Thymine <=> | extracellular space | - | - | -
EX_thymd_e: Thymidine exchange | Thymidine <=> | extracellular space | - | - | -
EX_trp__L_e: L-Tryptophan exchange | L-Tryptophan <=> | extracellular space | - | - | -
EX_tsul_e: Thiosulfate exchange | Thiosulfate <=> | extracellular space | - | - | -
EX_tyr__L_e: L-Tyrosine exchange | L-Tyrosine <=> | extracellular space | - | - | -
EX_ura_e: Uracil exchange | Uracil <=> | extracellular space | - | - | -
EX_urea_e: Urea exchange | Urea <=> | extracellular space | - | - | -
EX_uri_e: Uridine exchange | Uridine <=> | extracellular space | - | - | -
EX_val__L_e: L-Valine exchange | L-Valine <=> | extracellular space | - | - | -
EX_xtsn_e: Xanthosine exchange | Xanthosine <=> | extracellular space | - | - | -
EX_zn2_e: Zinc exchange | Zinc <=> | extracellular space | - | - | -